One subsystem of Pelethenecus_faecipullorum_corn_gapFilled_adapted (ParkinsonLab/Chicken_microbiome), a genome-scale metabolic model of an organism or community that the file does not name: 19 reactions and 3 genes.

1. diphosphate:D-fructose-6-phosphate 1-phosphotransferase, EC 2.7.1.90
   PPi + D-fructose-6-phosphate → Phosphate + H+ + D-fructose-1,6-bisphosphate  (cytosol)
   Genes: k141_100_27356_26127
   KEGG R00764; MetaNetX MNXR106672

2. D-fructose-1,6-bisphosphate D-glyceraldehyde-3-phosphate-lyase (glycerone-phosphate-forming), EC 4.1.2.13, 4.1.2.7
   D-fructose-1,6-bisphosphate ⇌ Glycerone-phosphate + Glyceraldehyde3-phosphate  (cytosol)
   Genes: k141_119_49714_50577
   KEGG R01068; MetaNetX MNXR99459

3. Sedoheptulose 1,7-bisphosphate D-glyceraldehyde-3-phosphate-lyase, EC 4.1.2.13, 4.1.2.7
   Sedoheptulose 1,7-bisphosphate ⇌ Glycerone-phosphate + D-Erythrose4-phosphate  (cytosol)
   Genes: k141_119_49714_50577
   KEGG R01829; MetaNetX MNXR99461

4. D-Fructose 1-phosphate D-glyceraldehyde-3-phosphate-lyase, EC 4.1.2.13, 4.1.2.7
   D-fructose-1-phosphate ⇌ Glycerone-phosphate + D-Glyceraldehyde  (cytosol)
   Genes: k141_119_49714_50577
   KEGG R02568; MetaNetX MNXR99460

5. beta-D-fructose-1,6-bisphosphate D-glyceraldehyde-3-phosphate-lyase (glycerone-phosphate-forming), EC 4.1.2.13, 4.1.2.7
   1,6-di-O-phosphonato-beta-D-fructofuranose ⇌ Glycerone-phosphate + Glyceraldehyde3-phosphate  (cytosol)
   Genes: k141_119_49714_50577

6. D-Fructose 6-phosphate:D-glyceraldehyde-3-phosphate glycolaldehyde transferase, EC 2.2.1.1
   D-fructose-6-phosphate + Glyceraldehyde3-phosphate ⇌ D-Xylulose5-phosphate + D-Erythrose4-phosphate  (cytosol)
   Genes: k141_50_5795_3837
   KEGG R01067; MetaNetX MNXR106812

7. D-Ribulose-5-phosphate 3-epimerase, EC 5.1.3.1
   D-Ribulose5-phosphate ⇌ D-Xylulose5-phosphate  (cytosol)
   KEGG R01529; MetaNetX MNXR104083

8. Sedoheptulose-7-phosphate:D-glyceraldehyde-3-phosphate glycolaldehyde transferase, EC 2.2.1.1
   Glyceraldehyde3-phosphate + Sedoheptulose7-phosphate ⇌ ribose-5-phosphate + D-Xylulose5-phosphate  (cytosol)
   Genes: k141_50_5795_3837
   MetaNetX MNXR107105

9. D-ribose-5-phosphate aldose-ketose-isomerase, EC 5.3.1.6
   ribose-5-phosphate ⇌ D-Ribulose5-phosphate  (cytosol)
   MetaNetX MNXR106809

10. D-ribose-5-phosphate aldose-ketose-isomerase, EC 5.3.1.6
   alpha-D-Ribose 5-phosphate ⇌ D-Ribulose5-phosphate  (cytosol)

11. sedoheptulose-7-phosphate:D-glyceraldehyde-3-phosphate glycolaldehydetransferase, EC 2.2.1.1
   ribose-5-phosphate + Aminofructose 6-phosphate ⇌ Sedoheptulose7-phosphate + Iminoerythrose 4-phosphate  (cytosol)
   Genes: k141_50_5795_3837
   MetaNetX MNXR110376

12. D-Sedoheptulose-7-phosphate:thiamin diphosphate glycolaldehydetransferase, EC 2.2.1.1
   Sedoheptulose7-phosphate + TPP ⇌ ribose-5-phosphate + 2-(1,2-Dihydroxyethyl)-TPP  (cytosol)
   Genes: k141_50_5795_3837
   MetaNetX MNXR110600

13. D-xylulose-5-phosphate:thiamin diphosphate glycolaldehydetransferase, EC 2.2.1.1
   D-Xylulose5-phosphate + TPP ⇌ Glyceraldehyde3-phosphate + 2-(1,2-Dihydroxyethyl)-TPP  (cytosol)
   Genes: k141_50_5795_3837
   KEGG R06861; MetaNetX MNXR110598

14. Sedoheptulose-7-phosphate:D-glyceraldehyde-3-phosphate glycolaldehyde transferase, EC 2.2.1.1
   Glyceraldehyde3-phosphate + Sedoheptulose7-phosphate ⇌ D-Xylulose5-phosphate + alpha-D-Ribose 5-phosphate  (cytosol)
   Genes: k141_50_5795_3837

15. beta-D-Fructose 6-phosphate:D-glyceraldehyde-3-phosphate glycolaldehyde transferase, EC 2.2.1.1
   Glyceraldehyde3-phosphate + 6-O-phosphonato-beta-D-fructofuranose ⇌ D-Xylulose5-phosphate + D-Erythrose4-phosphate  (cytosol)
   Genes: k141_50_5795_3837

16. sedoheptulose-7-phosphate:D-glyceraldehyde-3-phosphate glycolaldehydetransferase, EC 2.2.1.1
   Aminofructose 6-phosphate + alpha-D-Ribose 5-phosphate ⇌ Sedoheptulose7-phosphate + Iminoerythrose 4-phosphate  (cytosol)
   Genes: k141_50_5795_3837

17. D-Sedoheptulose-7-phosphate:thiamin diphosphate glycolaldehydetransferase, EC 2.2.1.1
   Sedoheptulose7-phosphate + TPP ⇌ 2-(1,2-Dihydroxyethyl)-TPP + alpha-D-Ribose 5-phosphate  (cytosol)
   Genes: k141_50_5795_3837

18. diphosphate:beta-D-fructose-6-phosphate 1-phosphotransferase, EC 2.7.1.90
   PPi + 6-O-phosphonato-beta-D-fructofuranose → Phosphate + H+ + 1,6-di-O-phosphonato-beta-D-fructofuranose  (cytosol)
   Genes: k141_100_27356_26127

19. Ribulose Phosphate 3 Epimerase, EC 5.1.3.1
   L-ribulose-5-phosphate ⇌ L-Xylulose 5-phosphate  (cytosol)

Genes: k141_100_27356_26127, k141_50_5795_3837, k141_119_49714_50577

Subsystem: pentose phosphate pathway (non-oxidative branch) II